# Starch and Sucrose Metabolism (SMP0448242)

Organism: Neisseria subflava NJ9703
Category: Metabolite Pathway / Metabolic
Propagated by homology from SMP0000958

## Description
The metabolism of starch and sucrose begins with D-fructose interacting with a D-glucose in a reversible reaction through a maltodextrin glucosidase resulting in a water molecule and a sucrose. D-fructose is phosphorylated through an ATP driven fructokinase resulting in the release of an ADP, a hydrogen ion and a Beta-D-fructofuranose 6-phosphate. This compound can also be introduced into the cytoplasm through either a mannose PTS permease or a hexose-6-phosphate:phosphate antiporter. The Beta-D-fructofuranose 6-phosphate is isomerized through a phosphoglucose isomerase resulting in a Beta-D-glucose 6-phosphate. This compound can also be incorporated by glucose PTS permease or a hexose-6-phosphate:phosphate antiporter. The beta-D-glucose 6 phosphate can also be produced by a D-glucose being phosphorylated by an ATP-driven glucokinase resulting in a ADP, a hydrogen ion and a Beta-D-glucose 6 phosphate. The beta-D-glucose can produce alpha-D-glucose-1-phosphate by two methods: 1.-Beta-D-glucose is isomerized into an alpha-D-Glucose 6-phosphate and then interacts in a reversible reaction through a phosphoglucomutase-1 resulting in a alpha-D-glucose-1-phosphate. 2.-Beta-D-glucose interacts with a putative beta-phosphoglucomutase resulting in a Beta-D-glucose 1-phosphate. Beta-D-glucose 1-phosphate can be incorporated into the cytoplasm through a glucose PTS permease. This compound is then isomerized into a Alpha-D-glucose-1-phosphate The beta-D-glucose can cycle back into a D-fructose by first interacting with D-fructose in a reversible reaction through a Polypeptide: predicted glucosyltransferase resulting in the release of a phosphate and a sucrose. The sucrose then interacts in a reversible reaction with a water molecule through a maltodextrin glucosidase resulting in a D-glucose and a D-fructose. Alpha-D-glucose-1-phosphate can produce glycogen in by two different sets of reactions: 1.-Alpha-D-glucose-1-phosphate interacts with a hydrogen ion and an ATP through a glucose-1-phosphate adenylyltransferase resulting in a pyrophosphate and an ADP-glucose. The ADP-glucose then interacts with an amylose through a glycogen synthase resulting in the release of an ADP and an Amylose. The amylose then interacts with 1,4-α-glucan branching enzyme resulting in glycogen 2.- Alpha-D-glucose-1-phosphate interacts with amylose through a maltodextrin phosphorylase resulting in a phosphate and a glycogen. Alpha-D-glucose-1-phosphate can also interacts with UDP-galactose through a galactose-1-phosphate uridylyltransferase resulting in a galactose 1-phosphate and a Uridine diphosphate glucose. The UDP-glucose then interacts with an alpha-D-glucose 6-phosphate through a trehalose-6-phosphate synthase resulting in a uridine 5'-diphosphate, a hydrogen ion and a Trehalose 6- phosphate. The latter compound can also be incorporated into the cytoplasm through a trehalose PTS permease. Trehalose interacts with a water molecule through a trehalose-6-phosphate phosphatase resulting in the release of a phosphate and an alpha,alpha-trehalose.The alpha,alpha-trehalose can also be obtained from glycogen being metabolized through a glycogen debranching enzyme resulting in a the alpha, alpha-trehalose. This compound ca then be hydrated through a cytoplasmic trehalase resulting in the release of an alpha-D-glucose and a beta-d-glucose. Alpha-D-glucose-1-phosphate can be metabolized to produce dTDP-Beta-L-rhamnose. This happens by Alpha-D-glucose-1-phosphate reacting with a dTTP and a hydrogen ion through a dTDP-glucose pyrophosphorylase resulting in the release of a pyrophosphate and a dTDP-alpha-D-glucose. This coumpound in turn reacts with a dTDP-glucose 4,6-dehydratase resulting in the release of a water molecule and a dTDP-4-dehydro-6-deoxy-alpha-D-glucopyranose. The latter compound reacts with a dTDP-4-dehydrorhamnose 3,5-epimerase resulting in the release of a dTDP-4-dehydro-beta-L-rhamnose. This compound in turn gets metabolized by a NADPH dependent dTDP-4-dehydrorhamnose reductase resulting in a release of a NADP and a dTDP-beta-L-rhamnose Glycogen is then metabolized by reacting with a phosphate through a glycogen phosphorylase resulting in a alpha-D-glucose-1-phosphate and a dextrin. The dextrin is then hydrated through a glycogen phosphorylase-limit dextrin α-1,6-glucohydrolase resulting in the release of a debranched limit dextrin and a maltotetraose. This compound can also be incorporated into the cytoplasm through a maltose ABC transporter. The maltotetraose interacts with a phosphate through a maltodextrin phosphorylase releasing a alpha-D-glucose-1-phosphate and a maltotriose. The maltotriose can also be incorporated through a maltose ABC transporter. The maltotriose can then interact with water through a maltodextrin glucosidase resulting in a D-glucose and a D-maltose. D-maltose can also be incorporated through a maltose ABC transporter The D-maltose can then interact with a maltotriose through a amylomaltase resulting in a maltotetraose and a D-glucose. The D-glucose is then phosphorylated through an ATP driven glucokinase resulting in a hydrogen ion, an ADP and a Beta-D-glucose 6-phosphate